Purine metabolism in an organism or community that the file does not name
Subsystem of SRR9220399.asm1 (Gibbons-Lab/2021_microbiome_course_data), a genome-scale metabolic model of an organism or community that the file does not name. It holds 11 reactions and 10 genes.
The model file names no subsystems; reactions are grouped by the subsystem or pathway that their identifiers have in BiGG, VMH, KEGG or MetaCyc, so a group may be only a fragment of its pathway.

- DGDP + H+ + Phosphoenolpyruvate → DGTP + Pyruvate in the cytosol. DGTP:pyruvate 2-O-phosphotransferase, cytosol (EC 2.7.1.40), encoded by k141_245_122 or k141_275_59.
- Allantoin [extracellular space] + H+ [extracellular space] → Allantoin [cytosol] + H+ [cytosol]. Allantoin transport in via proton symport, encoded by k141_26_13.
- ATP + Reduced FMN → DATP + FMN C17H19N4O9P + H2O in the cytosol. ANTDR, encoded by k141_90_33.
- ATP + Deoxyguanosine → ADP + DGMP + H+ in the cytosol. Deoxyguanosine kinase (EC 2.7.1.113, 2.7.1.145, 2.7.1.74), encoded by k141_118_54.
- ATP + GTP + 6 H+ → AMP + PppGpp in the cytosol. GDPDPKE, encoded by k141_118_56.
- H2O + PppGpp → 8 H+ + Phosphate + Guanosine 3',5'-bis(diphosphate) in the cytosol. GDTPR, encoded by k141_166_11.
- H2O + PppGpp → GTP + 7 H+ + Diphosphate in the cytosol. PPGPPDPE, encoded by k141_118_56.
- Guanosine + H2O → Guanine + D-Ribose in the cytosol. Ribosylpyrimidine nucleosidase (EC 3.2.2.1, 3.2.2.8), encoded by k141_174_64 or k141_51_71.
- ATP + IDP ⇌ ADP + ITP in the cytosol. Nucleoside diphosphate kinase  ATPIDP (EC 2.7.4.6), encoded by k141_248_32.
- Reduced FMN + GTP → DGTP + FMN C17H19N4O9P + H2O in the cytosol. RNTR2_2, encoded by k141_90_33.
- DADP + H+ + Phosphoenolpyruvate → DATP + Pyruvate in the cytosol. DATP:pyruvate O2-phosphotransferase Purine metabolism EC:2.7.1.40, encoded by k141_245_122.

Genes: k141_245_122, k141_275_59, k141_26_13, k141_90_33, k141_118_54, k141_118_56, k141_166_11, k141_174_64, k141_51_71, k141_248_32